modelSCE_BGL (edkerk/pcSecYeastSpecies): Reactions with no subsystem (part 67 of 132)
Organism: Saccharomyces cerevisiae S288C
21256 reactions and 874 genes.

12669. MLCL (1-16:0, 2-16:1, 4-18:1):PC (1-16:0, 2-16:1) acyltransferase, mitochondrial membrane (r_2724_fwd)
   monolysocardiolipin (1-16:0, 2-16:1, 4-18:1) + phosphatidylcholine (1-16:0, 2-16:1) => cardiolipin (1-16:0, 2-16:1, 3-16:1, 4-18:1) + 1-acylglycerophosphocholine (16:0)  (mitochondrial membrane)
   Genes: TAZ1

12670. MLCL (1-16:0, 2-16:1, 4-18:1):PC (1-16:0, 2-16:1) acyltransferase, mitochondrial membrane (r_2724_rvs)
   cardiolipin (1-16:0, 2-16:1, 3-16:1, 4-18:1) + 1-acylglycerophosphocholine (16:0) => monolysocardiolipin (1-16:0, 2-16:1, 4-18:1) + phosphatidylcholine (1-16:0, 2-16:1)  (mitochondrial membrane)
   Genes: TAZ1

12671. MLCL (1-16:0, 2-16:1, 4-18:1):PC (1-16:1, 2-16:1) acyltransferase, mitochondrial membrane (r_2725_fwd)
   monolysocardiolipin (1-16:0, 2-16:1, 4-18:1) + phosphatidylcholine (1-16:1, 2-16:1) => cardiolipin (1-16:0, 2-16:1, 3-16:1, 4-18:1) + 1-acylglycerophosphocholine (16:1)  (mitochondrial membrane)
   Genes: TAZ1

12672. MLCL (1-16:0, 2-16:1, 4-18:1):PC (1-18:0, 2-16:1) acyltransferase, mitochondrial membrane (r_2726_rvs)
   cardiolipin (1-16:0, 2-16:1, 3-16:1, 4-18:1) + 1-acylglycerophosphocholine (18:0) => monolysocardiolipin (1-16:0, 2-16:1, 4-18:1) + phosphatidylcholine (1-18:0, 2-16:1)  (mitochondrial membrane)
   Genes: TAZ1

12673. MLCL (1-16:0, 2-16:1, 4-18:1):PC (1-18:0, 2-16:1) acyltransferase, mitochondrial membrane (r_2726_fwd)
   monolysocardiolipin (1-16:0, 2-16:1, 4-18:1) + phosphatidylcholine (1-18:0, 2-16:1) => cardiolipin (1-16:0, 2-16:1, 3-16:1, 4-18:1) + 1-acylglycerophosphocholine (18:0)  (mitochondrial membrane)
   Genes: TAZ1

12674. MLCL (1-16:0, 2-16:1, 4-18:1):PC (1-18:1, 2-16:1) acyltransferase, mitochondrial membrane (r_2727_rvs)
   cardiolipin (1-16:0, 2-16:1, 3-16:1, 4-18:1) + 1-acylglycerophosphocholine (18:1) => monolysocardiolipin (1-16:0, 2-16:1, 4-18:1) + phosphatidylcholine (1-18:1, 2-16:1)  (mitochondrial membrane)
   Genes: TAZ1

12675. MLCL (1-16:0, 2-16:1, 4-18:1):PC (1-18:1, 2-16:1) acyltransferase, mitochondrial membrane (r_2727_fwd)
   monolysocardiolipin (1-16:0, 2-16:1, 4-18:1) + phosphatidylcholine (1-18:1, 2-16:1) => cardiolipin (1-16:0, 2-16:1, 3-16:1, 4-18:1) + 1-acylglycerophosphocholine (18:1)  (mitochondrial membrane)
   Genes: TAZ1

12676. MLCL (1-16:0, 2-16:1, 4-18:1):PC (1-18:1, 2-18:1) acyltransferase, mitochondrial membrane (r_2731_rvs)
   1-acylglycerophosphocholine (18:1) + cardiolipin (1-16:0, 2-16:1, 3-18:1, 4-18:1) => monolysocardiolipin (1-16:0, 2-16:1, 4-18:1) + phosphatidylcholine (1-18:1, 2-18:1)  (mitochondrial membrane)
   Genes: TAZ1

12677. MLCL (1-16:0, 2-16:1, 4-18:1):PC (1-16:0, 2-18:1) acyltransferase, mitochondrial membrane (r_2728_fwd)
   monolysocardiolipin (1-16:0, 2-16:1, 4-18:1) + phosphatidylcholine (1-16:0, 2-18:1) => 1-acylglycerophosphocholine (16:0) + cardiolipin (1-16:0, 2-16:1, 3-18:1, 4-18:1)  (mitochondrial membrane)
   Genes: TAZ1

12678. MLCL (1-16:0, 2-16:1, 4-18:1):PC (1-16:0, 2-18:1) acyltransferase, mitochondrial membrane (r_2728_rvs)
   1-acylglycerophosphocholine (16:0) + cardiolipin (1-16:0, 2-16:1, 3-18:1, 4-18:1) => monolysocardiolipin (1-16:0, 2-16:1, 4-18:1) + phosphatidylcholine (1-16:0, 2-18:1)  (mitochondrial membrane)
   Genes: TAZ1

12679. MLCL (1-16:0, 2-16:1, 4-18:1):PC (1-18:0, 2-18:1) acyltransferase, mitochondrial membrane (r_2730_fwd)
   monolysocardiolipin (1-16:0, 2-16:1, 4-18:1) + phosphatidylcholine (1-18:0, 2-18:1) => 1-acylglycerophosphocholine (18:0) + cardiolipin (1-16:0, 2-16:1, 3-18:1, 4-18:1)  (mitochondrial membrane)
   Genes: TAZ1

12680. MLCL (2-18:1, 3-16:0, 4-18:1):PC (1-18:0, 2-18:1) acyltransferase, mitochondrial membrane (r_2706_rvs)
   1-acylglycerophosphocholine (18:0) + cardiolipin (1-18:1, 2-18:1, 3-16:0, 4-18:1) => monolysocardiolipin (2-18:1, 3-16:0, 4-18:1) + phosphatidylcholine (1-18:0, 2-18:1)  (mitochondrial membrane)
   Genes: TAZ1

12681. MLCL (1-16:1, 2-16:1, 4-18:1):PC (1-18:0, 2-18:1) acyltransferase, mitochondrial membrane (r_2746_fwd)
   monolysocardiolipin (1-16:1, 2-16:1, 4-18:1) + phosphatidylcholine (1-18:0, 2-18:1) => 1-acylglycerophosphocholine (18:0) + cardiolipin (1-16:1, 2-16:1, 3-18:1, 4-18:1)  (mitochondrial membrane)
   Genes: TAZ1

12682. MLCL (2-18:1, 3-16:1, 4-18:1):PC (1-18:0, 2-18:1) acyltransferase, mitochondrial membrane (r_2714_rvs)
   1-acylglycerophosphocholine (18:0) + cardiolipin (1-18:1, 2-18:1, 3-16:1, 4-18:1) => monolysocardiolipin (2-18:1, 3-16:1, 4-18:1) + phosphatidylcholine (1-18:0, 2-18:1)  (mitochondrial membrane)
   Genes: TAZ1

12683. MLCL (1-18:0, 2-16:1, 4-16:1):PC (1-18:0, 2-18:1) acyltransferase, mitochondrial membrane (r_2754_fwd)
   monolysocardiolipin (1-18:0, 2-16:1, 4-16:1) + phosphatidylcholine (1-18:0, 2-18:1) => cardiolipin (1-18:0, 2-16:1, 3-18:1, 4-16:1) + 1-acylglycerophosphocholine (18:0)  (mitochondrial membrane)
   Genes: TAZ1

12684. CL (1-18:0, 2-16:1, 3-18:1, 4-16:1) phospholipase (1-position), mitochondrial membrane (r_2593)
   H2O + cardiolipin (1-18:0, 2-16:1, 3-18:1, 4-16:1) => H+ + monolysocardiolipin (2-16:1, 3-18:1, 4-16:1) + stearate  (mitochondrial membrane)
   Genes: CLD1

12685. MLCL (1-18:0, 2-16:1, 4-16:1):PC (1-16:0, 2-18:1) acyltransferase, mitochondrial membrane (r_2752_rvs)
   cardiolipin (1-18:0, 2-16:1, 3-18:1, 4-16:1) + 1-acylglycerophosphocholine (16:0) => monolysocardiolipin (1-18:0, 2-16:1, 4-16:1) + phosphatidylcholine (1-16:0, 2-18:1)  (mitochondrial membrane)
   Genes: TAZ1

12686. MLCL (1-18:0, 2-16:1, 4-16:1):PC (1-16:0, 2-16:1) acyltransferase, mitochondrial membrane (r_2748_fwd)
   monolysocardiolipin (1-18:0, 2-16:1, 4-16:1) + phosphatidylcholine (1-16:0, 2-16:1) => cardiolipin (1-18:0, 2-16:1, 3-16:1, 4-16:1) + 1-acylglycerophosphocholine (16:0)  (mitochondrial membrane)
   Genes: TAZ1

12687. CL (1-18:0, 2-16:1, 3-16:1, 4-16:1) phospholipase (1-position), mitochondrial membrane (r_2591)
   H2O + cardiolipin (1-18:0, 2-16:1, 3-16:1, 4-16:1) => H+ + monolysocardiolipin (2-16:1, 3-16:1, 4-16:1) + stearate  (mitochondrial membrane)
   Genes: CLD1

12688. MLCL (1-18:0, 2-16:1, 4-16:1):PC (1-16:0, 2-16:1) acyltransferase, mitochondrial membrane (r_2748_rvs)
   cardiolipin (1-18:0, 2-16:1, 3-16:1, 4-16:1) + 1-acylglycerophosphocholine (16:0) => monolysocardiolipin (1-18:0, 2-16:1, 4-16:1) + phosphatidylcholine (1-16:0, 2-16:1)  (mitochondrial membrane)
   Genes: TAZ1

12689. MLCL (1-18:0, 2-16:1, 4-16:1):PC (1-16:1, 2-16:1) acyltransferase, mitochondrial membrane (r_2749_fwd)
   monolysocardiolipin (1-18:0, 2-16:1, 4-16:1) + phosphatidylcholine (1-16:1, 2-16:1) => cardiolipin (1-18:0, 2-16:1, 3-16:1, 4-16:1) + 1-acylglycerophosphocholine (16:1)  (mitochondrial membrane)
   Genes: TAZ1

12690. MLCL (1-18:0, 2-16:1, 4-16:1):PC (1-16:1, 2-16:1) acyltransferase, mitochondrial membrane (r_2749_rvs)
   cardiolipin (1-18:0, 2-16:1, 3-16:1, 4-16:1) + 1-acylglycerophosphocholine (16:1) => monolysocardiolipin (1-18:0, 2-16:1, 4-16:1) + phosphatidylcholine (1-16:1, 2-16:1)  (mitochondrial membrane)
   Genes: TAZ1

12691. MLCL (1-18:0, 2-16:1, 4-16:1):PC (1-18:0, 2-16:1) acyltransferase, mitochondrial membrane (r_2750_fwd)
   monolysocardiolipin (1-18:0, 2-16:1, 4-16:1) + phosphatidylcholine (1-18:0, 2-16:1) => cardiolipin (1-18:0, 2-16:1, 3-16:1, 4-16:1) + 1-acylglycerophosphocholine (18:0)  (mitochondrial membrane)
   Genes: TAZ1

12692. MLCL (1-18:0, 2-16:1, 4-16:1):PC (1-18:0, 2-16:1) acyltransferase, mitochondrial membrane (r_2750_rvs)
   cardiolipin (1-18:0, 2-16:1, 3-16:1, 4-16:1) + 1-acylglycerophosphocholine (18:0) => monolysocardiolipin (1-18:0, 2-16:1, 4-16:1) + phosphatidylcholine (1-18:0, 2-16:1)  (mitochondrial membrane)
   Genes: TAZ1

12693. MLCL (1-18:0, 2-16:1, 4-16:1):PC (1-18:1, 2-16:1) acyltransferase, mitochondrial membrane (r_2751_fwd)
   monolysocardiolipin (1-18:0, 2-16:1, 4-16:1) + phosphatidylcholine (1-18:1, 2-16:1) => cardiolipin (1-18:0, 2-16:1, 3-16:1, 4-16:1) + 1-acylglycerophosphocholine (18:1)  (mitochondrial membrane)
   Genes: TAZ1

12694. MLCL (1-18:0, 2-16:1, 4-16:1):PC (1-18:1, 2-16:1) acyltransferase, mitochondrial membrane (r_2751_rvs)
   cardiolipin (1-18:0, 2-16:1, 3-16:1, 4-16:1) + 1-acylglycerophosphocholine (18:1) => monolysocardiolipin (1-18:0, 2-16:1, 4-16:1) + phosphatidylcholine (1-18:1, 2-16:1)  (mitochondrial membrane)
   Genes: TAZ1

12695. MLCL (1-18:0, 2-16:1, 4-16:1):PC (1-16:0, 2-18:1) acyltransferase, mitochondrial membrane (r_2752_fwd)
   monolysocardiolipin (1-18:0, 2-16:1, 4-16:1) + phosphatidylcholine (1-16:0, 2-18:1) => cardiolipin (1-18:0, 2-16:1, 3-18:1, 4-16:1) + 1-acylglycerophosphocholine (16:0)  (mitochondrial membrane)
   Genes: TAZ1

12696. MLCL (1-18:0, 2-16:1, 4-16:1):PC (1-16:1, 2-18:1) acyltransferase, mitochondrial membrane (r_2753_rvs)
   cardiolipin (1-18:0, 2-16:1, 3-18:1, 4-16:1) + 1-acylglycerophosphocholine (16:1) => monolysocardiolipin (1-18:0, 2-16:1, 4-16:1) + phosphatidylcholine (1-16:1, 2-18:1)  (mitochondrial membrane)
   Genes: TAZ1

12697. MLCL (1-18:0, 2-16:1, 4-16:1):PC (1-16:1, 2-18:1) acyltransferase, mitochondrial membrane (r_2753_fwd)
   monolysocardiolipin (1-18:0, 2-16:1, 4-16:1) + phosphatidylcholine (1-16:1, 2-18:1) => cardiolipin (1-18:0, 2-16:1, 3-18:1, 4-16:1) + 1-acylglycerophosphocholine (16:1)  (mitochondrial membrane)
   Genes: TAZ1

12698. MLCL (1-18:0, 2-16:1, 4-16:1):PC (1-18:0, 2-18:1) acyltransferase, mitochondrial membrane (r_2754_rvs)
   cardiolipin (1-18:0, 2-16:1, 3-18:1, 4-16:1) + 1-acylglycerophosphocholine (18:0) => monolysocardiolipin (1-18:0, 2-16:1, 4-16:1) + phosphatidylcholine (1-18:0, 2-18:1)  (mitochondrial membrane)
   Genes: TAZ1

12699. MLCL (1-18:0, 2-16:1, 4-16:1):PC (1-18:1, 2-18:1) acyltransferase, mitochondrial membrane (r_2755_fwd)
   monolysocardiolipin (1-18:0, 2-16:1, 4-16:1) + phosphatidylcholine (1-18:1, 2-18:1) => cardiolipin (1-18:0, 2-16:1, 3-18:1, 4-16:1) + 1-acylglycerophosphocholine (18:1)  (mitochondrial membrane)
   Genes: TAZ1

12700. MLCL (1-18:0, 2-16:1, 4-16:1):PC (1-18:1, 2-18:1) acyltransferase, mitochondrial membrane (r_2755_rvs)
   cardiolipin (1-18:0, 2-16:1, 3-18:1, 4-16:1) + 1-acylglycerophosphocholine (18:1) => monolysocardiolipin (1-18:0, 2-16:1, 4-16:1) + phosphatidylcholine (1-18:1, 2-18:1)  (mitochondrial membrane)
   Genes: TAZ1

12701. MLCL (1-16:1, 2-16:1, 4-18:1):PC (1-18:1, 2-18:1) acyltransferase, mitochondrial membrane (r_2747_fwd)
   monolysocardiolipin (1-16:1, 2-16:1, 4-18:1) + phosphatidylcholine (1-18:1, 2-18:1) => 1-acylglycerophosphocholine (18:1) + cardiolipin (1-16:1, 2-16:1, 3-18:1, 4-18:1)  (mitochondrial membrane)
   Genes: TAZ1

12702. MLCL (1-16:1, 2-16:1, 4-18:1):PC (1-18:1, 2-18:1) acyltransferase, mitochondrial membrane (r_2747_rvs)
   1-acylglycerophosphocholine (18:1) + cardiolipin (1-16:1, 2-16:1, 3-18:1, 4-18:1) => monolysocardiolipin (1-16:1, 2-16:1, 4-18:1) + phosphatidylcholine (1-18:1, 2-18:1)  (mitochondrial membrane)
   Genes: TAZ1

12703. MLCL (1-16:1, 2-16:1, 4-18:1):PC (1-16:1, 2-18:1) acyltransferase, mitochondrial membrane (r_2745_fwd)
   monolysocardiolipin (1-16:1, 2-16:1, 4-18:1) + phosphatidylcholine (1-16:1, 2-18:1) => 1-acylglycerophosphocholine (16:1) + cardiolipin (1-16:1, 2-16:1, 3-18:1, 4-18:1)  (mitochondrial membrane)
   Genes: TAZ1

12704. MLCL (1-16:0, 2-16:1, 4-18:1):PC (1-16:1, 2-18:1) acyltransferase, mitochondrial membrane (r_2729_rvs)
   1-acylglycerophosphocholine (16:1) + cardiolipin (1-16:0, 2-16:1, 3-18:1, 4-18:1) => monolysocardiolipin (1-16:0, 2-16:1, 4-18:1) + phosphatidylcholine (1-16:1, 2-18:1)  (mitochondrial membrane)
   Genes: TAZ1

12705. MLCL (1-18:0, 2-16:1, 4-18:1):PC (1-16:1, 2-18:1) acyltransferase, mitochondrial membrane (r_2761_fwd)
   monolysocardiolipin (1-18:0, 2-16:1, 4-18:1) + phosphatidylcholine (1-16:1, 2-18:1) => 1-acylglycerophosphocholine (16:1) + cardiolipin (1-18:0, 2-16:1, 3-18:1, 4-18:1)  (mitochondrial membrane)
   Genes: TAZ1

12706. MLCL (1-16:1, 2-16:1, 4-18:1):PC (1-16:1, 2-18:1) acyltransferase, mitochondrial membrane (r_2745_rvs)
   1-acylglycerophosphocholine (16:1) + cardiolipin (1-16:1, 2-16:1, 3-18:1, 4-18:1) => monolysocardiolipin (1-16:1, 2-16:1, 4-18:1) + phosphatidylcholine (1-16:1, 2-18:1)  (mitochondrial membrane)
   Genes: TAZ1

12707. MLCL (1-18:1, 2-16:1, 4-18:1):PC (1-16:1, 2-18:1) acyltransferase, mitochondrial membrane (r_2777_fwd)
   monolysocardiolipin (1-18:1, 2-16:1, 4-18:1) + phosphatidylcholine (1-16:1, 2-18:1) => 1-acylglycerophosphocholine (16:1) + cardiolipin (1-18:1, 2-16:1, 3-18:1, 4-18:1)  (mitochondrial membrane)
   Genes: TAZ1

12708. MLCL (1-18:0, 2-16:1, 4-18:1):PC (1-16:1, 2-16:1) acyltransferase, mitochondrial membrane (r_2757_rvs)
   cardiolipin (1-18:0, 2-16:1, 3-16:1, 4-18:1) + 1-acylglycerophosphocholine (16:1) => monolysocardiolipin (1-18:0, 2-16:1, 4-18:1) + phosphatidylcholine (1-16:1, 2-16:1)  (mitochondrial membrane)
   Genes: TAZ1

12709. MLCL (1-18:0, 2-16:1, 4-18:1):PC (1-16:0, 2-16:1) acyltransferase, mitochondrial membrane (r_2756_fwd)
   monolysocardiolipin (1-18:0, 2-16:1, 4-18:1) + phosphatidylcholine (1-16:0, 2-16:1) => cardiolipin (1-18:0, 2-16:1, 3-16:1, 4-18:1) + 1-acylglycerophosphocholine (16:0)  (mitochondrial membrane)
   Genes: TAZ1

12710. CL (1-18:0, 2-16:1, 3-16:1, 4-18:1) phospholipase (1-position), mitochondrial membrane (r_2595)
   H2O + cardiolipin (1-18:0, 2-16:1, 3-16:1, 4-18:1) => H+ + monolysocardiolipin (2-16:1, 3-16:1, 4-18:1) + stearate  (mitochondrial membrane)
   Genes: CLD1

12711. MLCL (1-18:0, 2-16:1, 4-18:1):PC (1-16:0, 2-16:1) acyltransferase, mitochondrial membrane (r_2756_rvs)
   cardiolipin (1-18:0, 2-16:1, 3-16:1, 4-18:1) + 1-acylglycerophosphocholine (16:0) => monolysocardiolipin (1-18:0, 2-16:1, 4-18:1) + phosphatidylcholine (1-16:0, 2-16:1)  (mitochondrial membrane)
   Genes: TAZ1

12712. MLCL (1-18:0, 2-16:1, 4-18:1):PC (1-16:1, 2-16:1) acyltransferase, mitochondrial membrane (r_2757_fwd)
   monolysocardiolipin (1-18:0, 2-16:1, 4-18:1) + phosphatidylcholine (1-16:1, 2-16:1) => cardiolipin (1-18:0, 2-16:1, 3-16:1, 4-18:1) + 1-acylglycerophosphocholine (16:1)  (mitochondrial membrane)
   Genes: TAZ1

12713. MLCL (1-18:0, 2-16:1, 4-18:1):PC (1-18:0, 2-16:1) acyltransferase, mitochondrial membrane (r_2758_rvs)
   cardiolipin (1-18:0, 2-16:1, 3-16:1, 4-18:1) + 1-acylglycerophosphocholine (18:0) => monolysocardiolipin (1-18:0, 2-16:1, 4-18:1) + phosphatidylcholine (1-18:0, 2-16:1)  (mitochondrial membrane)
   Genes: TAZ1

12714. MLCL (1-18:0, 2-16:1, 4-18:1):PC (1-18:0, 2-16:1) acyltransferase, mitochondrial membrane (r_2758_fwd)
   monolysocardiolipin (1-18:0, 2-16:1, 4-18:1) + phosphatidylcholine (1-18:0, 2-16:1) => cardiolipin (1-18:0, 2-16:1, 3-16:1, 4-18:1) + 1-acylglycerophosphocholine (18:0)  (mitochondrial membrane)
   Genes: TAZ1

12715. MLCL (1-18:0, 2-16:1, 4-18:1):PC (1-18:1, 2-16:1) acyltransferase, mitochondrial membrane (r_2759_rvs)
   cardiolipin (1-18:0, 2-16:1, 3-16:1, 4-18:1) + 1-acylglycerophosphocholine (18:1) => monolysocardiolipin (1-18:0, 2-16:1, 4-18:1) + phosphatidylcholine (1-18:1, 2-16:1)  (mitochondrial membrane)
   Genes: TAZ1

12716. MLCL (1-18:0, 2-16:1, 4-18:1):PC (1-18:1, 2-16:1) acyltransferase, mitochondrial membrane (r_2759_fwd)
   monolysocardiolipin (1-18:0, 2-16:1, 4-18:1) + phosphatidylcholine (1-18:1, 2-16:1) => cardiolipin (1-18:0, 2-16:1, 3-16:1, 4-18:1) + 1-acylglycerophosphocholine (18:1)  (mitochondrial membrane)
   Genes: TAZ1

12717. MLCL (1-18:0, 2-16:1, 4-18:1):PC (1-18:1, 2-18:1) acyltransferase, mitochondrial membrane (r_2763_rvs)
   1-acylglycerophosphocholine (18:1) + cardiolipin (1-18:0, 2-16:1, 3-18:1, 4-18:1) => monolysocardiolipin (1-18:0, 2-16:1, 4-18:1) + phosphatidylcholine (1-18:1, 2-18:1)  (mitochondrial membrane)
   Genes: TAZ1

12718. MLCL (1-18:0, 2-16:1, 4-18:1):PC (1-16:0, 2-18:1) acyltransferase, mitochondrial membrane (r_2760_fwd)
   monolysocardiolipin (1-18:0, 2-16:1, 4-18:1) + phosphatidylcholine (1-16:0, 2-18:1) => 1-acylglycerophosphocholine (16:0) + cardiolipin (1-18:0, 2-16:1, 3-18:1, 4-18:1)  (mitochondrial membrane)
   Genes: TAZ1

12719. MLCL (1-16:1, 2-16:1, 4-18:1):PC (1-16:0, 2-18:1) acyltransferase, mitochondrial membrane (r_2744_rvs)
   1-acylglycerophosphocholine (16:0) + cardiolipin (1-16:1, 2-16:1, 3-18:1, 4-18:1) => monolysocardiolipin (1-16:1, 2-16:1, 4-18:1) + phosphatidylcholine (1-16:0, 2-18:1)  (mitochondrial membrane)
   Genes: TAZ1

12720. MLCL (1-16:0, 2-18:1, 4-16:1):PC (1-16:0, 2-18:1) acyltransferase, mitochondrial membrane (r_2784_fwd)
   monolysocardiolipin (1-16:0, 2-18:1, 4-16:1) + phosphatidylcholine (1-16:0, 2-18:1) => cardiolipin (1-16:0, 2-18:1, 3-18:1, 4-16:1) + 1-acylglycerophosphocholine (16:0)  (mitochondrial membrane)
   Genes: TAZ1

12721. CL (1-16:0, 2-18:1, 3-18:1, 4-16:1) phospholipase (1-position), mitochondrial membrane (r_2599)
   H2O + cardiolipin (1-16:0, 2-18:1, 3-18:1, 4-16:1) => H+ + palmitate + monolysocardiolipin (2-18:1, 3-18:1, 4-16:1)  (mitochondrial membrane)
   Genes: CLD1

12722. MLCL (1-16:0, 2-18:1, 4-16:1):PC (1-16:0, 2-18:1) acyltransferase, mitochondrial membrane (r_2784_rvs)
   cardiolipin (1-16:0, 2-18:1, 3-18:1, 4-16:1) + 1-acylglycerophosphocholine (16:0) => monolysocardiolipin (1-16:0, 2-18:1, 4-16:1) + phosphatidylcholine (1-16:0, 2-18:1)  (mitochondrial membrane)
   Genes: TAZ1

12723. MLCL (1-16:0, 2-18:1, 4-16:1):PC (1-16:0, 2-16:1) acyltransferase, mitochondrial membrane (r_2780_fwd)
   monolysocardiolipin (1-16:0, 2-18:1, 4-16:1) + phosphatidylcholine (1-16:0, 2-16:1) => cardiolipin (1-16:0, 2-18:1, 3-16:1, 4-16:1) + 1-acylglycerophosphocholine (16:0)  (mitochondrial membrane)
   Genes: TAZ1

12724. CL (1-16:0, 2-18:1, 3-16:1, 4-16:1) phospholipase (1-position), mitochondrial membrane (r_2597)
   H2O + cardiolipin (1-16:0, 2-18:1, 3-16:1, 4-16:1) => H+ + palmitate + monolysocardiolipin (2-18:1, 3-16:1, 4-16:1)  (mitochondrial membrane)
   Genes: CLD1

12725. MLCL (1-16:0, 2-18:1, 4-16:1):PC (1-16:0, 2-16:1) acyltransferase, mitochondrial membrane (r_2780_rvs)
   cardiolipin (1-16:0, 2-18:1, 3-16:1, 4-16:1) + 1-acylglycerophosphocholine (16:0) => monolysocardiolipin (1-16:0, 2-18:1, 4-16:1) + phosphatidylcholine (1-16:0, 2-16:1)  (mitochondrial membrane)
   Genes: TAZ1

12726. MLCL (1-16:0, 2-18:1, 4-16:1):PC (1-16:1, 2-16:1) acyltransferase, mitochondrial membrane (r_2781_fwd)
   monolysocardiolipin (1-16:0, 2-18:1, 4-16:1) + phosphatidylcholine (1-16:1, 2-16:1) => cardiolipin (1-16:0, 2-18:1, 3-16:1, 4-16:1) + 1-acylglycerophosphocholine (16:1)  (mitochondrial membrane)
   Genes: TAZ1

12727. MLCL (1-16:0, 2-18:1, 4-16:1):PC (1-16:1, 2-16:1) acyltransferase, mitochondrial membrane (r_2781_rvs)
   cardiolipin (1-16:0, 2-18:1, 3-16:1, 4-16:1) + 1-acylglycerophosphocholine (16:1) => monolysocardiolipin (1-16:0, 2-18:1, 4-16:1) + phosphatidylcholine (1-16:1, 2-16:1)  (mitochondrial membrane)
   Genes: TAZ1

12728. MLCL (1-16:0, 2-18:1, 4-16:1):PC (1-18:0, 2-16:1) acyltransferase, mitochondrial membrane (r_2782_fwd)
   monolysocardiolipin (1-16:0, 2-18:1, 4-16:1) + phosphatidylcholine (1-18:0, 2-16:1) => cardiolipin (1-16:0, 2-18:1, 3-16:1, 4-16:1) + 1-acylglycerophosphocholine (18:0)  (mitochondrial membrane)
   Genes: TAZ1

12729. MLCL (1-16:0, 2-18:1, 4-16:1):PC (1-18:0, 2-16:1) acyltransferase, mitochondrial membrane (r_2782_rvs)
   cardiolipin (1-16:0, 2-18:1, 3-16:1, 4-16:1) + 1-acylglycerophosphocholine (18:0) => monolysocardiolipin (1-16:0, 2-18:1, 4-16:1) + phosphatidylcholine (1-18:0, 2-16:1)  (mitochondrial membrane)
   Genes: TAZ1

12730. MLCL (1-16:0, 2-18:1, 4-16:1):PC (1-18:1, 2-16:1) acyltransferase, mitochondrial membrane (r_2783_fwd)
   monolysocardiolipin (1-16:0, 2-18:1, 4-16:1) + phosphatidylcholine (1-18:1, 2-16:1) => cardiolipin (1-16:0, 2-18:1, 3-16:1, 4-16:1) + 1-acylglycerophosphocholine (18:1)  (mitochondrial membrane)
   Genes: TAZ1

12731. MLCL (1-16:0, 2-18:1, 4-16:1):PC (1-18:1, 2-16:1) acyltransferase, mitochondrial membrane (r_2783_rvs)
   cardiolipin (1-16:0, 2-18:1, 3-16:1, 4-16:1) + 1-acylglycerophosphocholine (18:1) => monolysocardiolipin (1-16:0, 2-18:1, 4-16:1) + phosphatidylcholine (1-18:1, 2-16:1)  (mitochondrial membrane)
   Genes: TAZ1

12732. MLCL (1-16:0, 2-18:1, 4-16:1):PC (1-16:1, 2-18:1) acyltransferase, mitochondrial membrane (r_2785_fwd)
   monolysocardiolipin (1-16:0, 2-18:1, 4-16:1) + phosphatidylcholine (1-16:1, 2-18:1) => cardiolipin (1-16:0, 2-18:1, 3-18:1, 4-16:1) + 1-acylglycerophosphocholine (16:1)  (mitochondrial membrane)
   Genes: TAZ1

12733. MLCL (1-16:0, 2-18:1, 4-16:1):PC (1-16:1, 2-18:1) acyltransferase, mitochondrial membrane (r_2785_rvs)
   cardiolipin (1-16:0, 2-18:1, 3-18:1, 4-16:1) + 1-acylglycerophosphocholine (16:1) => monolysocardiolipin (1-16:0, 2-18:1, 4-16:1) + phosphatidylcholine (1-16:1, 2-18:1)  (mitochondrial membrane)
   Genes: TAZ1

12734. MLCL (1-16:0, 2-18:1, 4-16:1):PC (1-18:0, 2-18:1) acyltransferase, mitochondrial membrane (r_2786_fwd)
   monolysocardiolipin (1-16:0, 2-18:1, 4-16:1) + phosphatidylcholine (1-18:0, 2-18:1) => cardiolipin (1-16:0, 2-18:1, 3-18:1, 4-16:1) + 1-acylglycerophosphocholine (18:0)  (mitochondrial membrane)
   Genes: TAZ1

12735. MLCL (1-16:0, 2-18:1, 4-16:1):PC (1-18:0, 2-18:1) acyltransferase, mitochondrial membrane (r_2786_rvs)
   cardiolipin (1-16:0, 2-18:1, 3-18:1, 4-16:1) + 1-acylglycerophosphocholine (18:0) => monolysocardiolipin (1-16:0, 2-18:1, 4-16:1) + phosphatidylcholine (1-18:0, 2-18:1)  (mitochondrial membrane)
   Genes: TAZ1

12736. MLCL (1-16:0, 2-18:1, 4-16:1):PC (1-18:1, 2-18:1) acyltransferase, mitochondrial membrane (r_2787_fwd)
   monolysocardiolipin (1-16:0, 2-18:1, 4-16:1) + phosphatidylcholine (1-18:1, 2-18:1) => cardiolipin (1-16:0, 2-18:1, 3-18:1, 4-16:1) + 1-acylglycerophosphocholine (18:1)  (mitochondrial membrane)
   Genes: TAZ1

12737. MLCL (1-16:0, 2-18:1, 4-16:1):PC (1-18:1, 2-18:1) acyltransferase, mitochondrial membrane (r_2787_rvs)
   cardiolipin (1-16:0, 2-18:1, 3-18:1, 4-16:1) + 1-acylglycerophosphocholine (18:1) => monolysocardiolipin (1-16:0, 2-18:1, 4-16:1) + phosphatidylcholine (1-18:1, 2-18:1)  (mitochondrial membrane)
   Genes: TAZ1

12738. MLCL (1-18:0, 2-16:1, 4-18:1):PC (1-18:1, 2-18:1) acyltransferase, mitochondrial membrane (r_2763_fwd)
   monolysocardiolipin (1-18:0, 2-16:1, 4-18:1) + phosphatidylcholine (1-18:1, 2-18:1) => 1-acylglycerophosphocholine (18:1) + cardiolipin (1-18:0, 2-16:1, 3-18:1, 4-18:1)  (mitochondrial membrane)
   Genes: TAZ1

12739. MLCL (1-18:1, 2-16:1, 4-18:1):PC (1-18:1, 2-18:1) acyltransferase, mitochondrial membrane (r_2779_rvs)
   1-acylglycerophosphocholine (18:1) + cardiolipin (1-18:1, 2-16:1, 3-18:1, 4-18:1) => monolysocardiolipin (1-18:1, 2-16:1, 4-18:1) + phosphatidylcholine (1-18:1, 2-18:1)  (mitochondrial membrane)
   Genes: TAZ1

12740. MLCL (1-18:1, 2-16:1, 4-18:1):PC (1-18:0, 2-18:1) acyltransferase, mitochondrial membrane (r_2778_fwd)
   monolysocardiolipin (1-18:1, 2-16:1, 4-18:1) + phosphatidylcholine (1-18:0, 2-18:1) => 1-acylglycerophosphocholine (18:0) + cardiolipin (1-18:1, 2-16:1, 3-18:1, 4-18:1)  (mitochondrial membrane)
   Genes: TAZ1

12741. MLCL (1-16:0, 2-16:1, 4-18:1):PC (1-18:0, 2-18:1) acyltransferase, mitochondrial membrane (r_2730_rvs)
   1-acylglycerophosphocholine (18:0) + cardiolipin (1-16:0, 2-16:1, 3-18:1, 4-18:1) => monolysocardiolipin (1-16:0, 2-16:1, 4-18:1) + phosphatidylcholine (1-18:0, 2-18:1)  (mitochondrial membrane)
   Genes: TAZ1

12742. MLCL (1-18:0, 2-16:1, 4-18:1):PC (1-18:0, 2-18:1) acyltransferase, mitochondrial membrane (r_2762_fwd)
   monolysocardiolipin (1-18:0, 2-16:1, 4-18:1) + phosphatidylcholine (1-18:0, 2-18:1) => 1-acylglycerophosphocholine (18:0) + cardiolipin (1-18:0, 2-16:1, 3-18:1, 4-18:1)  (mitochondrial membrane)
   Genes: TAZ1

12743. MLCL (1-16:1, 2-16:1, 4-18:1):PC (1-18:0, 2-18:1) acyltransferase, mitochondrial membrane (r_2746_rvs)
   1-acylglycerophosphocholine (18:0) + cardiolipin (1-16:1, 2-16:1, 3-18:1, 4-18:1) => monolysocardiolipin (1-16:1, 2-16:1, 4-18:1) + phosphatidylcholine (1-18:0, 2-18:1)  (mitochondrial membrane)
   Genes: TAZ1

12744. MLCL (1-16:0, 2-18:1, 4-18:1):PC (1-18:0, 2-18:1) acyltransferase, mitochondrial membrane (r_2794_fwd)
   monolysocardiolipin (1-16:0, 2-18:1, 4-18:1) + phosphatidylcholine (1-18:0, 2-18:1) => 1-acylglycerophosphocholine (18:0) + cardiolipin (1-16:0, 2-18:1, 3-18:1, 4-18:1)  (mitochondrial membrane)
   Genes: TAZ1

12745. MLCL (1-18:0, 2-16:1, 4-18:1):PC (1-18:0, 2-18:1) acyltransferase, mitochondrial membrane (r_2762_rvs)
   1-acylglycerophosphocholine (18:0) + cardiolipin (1-18:0, 2-16:1, 3-18:1, 4-18:1) => monolysocardiolipin (1-18:0, 2-16:1, 4-18:1) + phosphatidylcholine (1-18:0, 2-18:1)  (mitochondrial membrane)
   Genes: TAZ1

12746. MLCL (1-16:1, 2-18:1, 4-18:1):PC (1-18:0, 2-18:1) acyltransferase, mitochondrial membrane (r_2810_fwd)
   monolysocardiolipin (1-16:1, 2-18:1, 4-18:1) + phosphatidylcholine (1-18:0, 2-18:1) => 1-acylglycerophosphocholine (18:0) + cardiolipin (1-16:1, 2-18:1, 3-18:1, 4-18:1)  (mitochondrial membrane)
   Genes: TAZ1

12747. MLCL (1-18:1, 2-16:1, 4-18:1):PC (1-18:0, 2-18:1) acyltransferase, mitochondrial membrane (r_2778_rvs)
   1-acylglycerophosphocholine (18:0) + cardiolipin (1-18:1, 2-16:1, 3-18:1, 4-18:1) => monolysocardiolipin (1-18:1, 2-16:1, 4-18:1) + phosphatidylcholine (1-18:0, 2-18:1)  (mitochondrial membrane)
   Genes: TAZ1

12748. MLCL (1-18:1, 2-16:1, 4-18:1):PC (1-18:1, 2-18:1) acyltransferase, mitochondrial membrane (r_2779_fwd)
   monolysocardiolipin (1-18:1, 2-16:1, 4-18:1) + phosphatidylcholine (1-18:1, 2-18:1) => 1-acylglycerophosphocholine (18:1) + cardiolipin (1-18:1, 2-16:1, 3-18:1, 4-18:1)  (mitochondrial membrane)
   Genes: TAZ1

12749. MLCL (1-16:0, 2-18:1, 4-18:1):PC (1-18:1, 2-16:1) acyltransferase, mitochondrial membrane (r_2791_rvs)
   cardiolipin (1-16:0, 2-18:1, 3-16:1, 4-18:1) + 1-acylglycerophosphocholine (18:1) => monolysocardiolipin (1-16:0, 2-18:1, 4-18:1) + phosphatidylcholine (1-18:1, 2-16:1)  (mitochondrial membrane)
   Genes: TAZ1

12750. MLCL (1-16:0, 2-18:1, 4-18:1):PC (1-16:0, 2-16:1) acyltransferase, mitochondrial membrane (r_2788_fwd)
   monolysocardiolipin (1-16:0, 2-18:1, 4-18:1) + phosphatidylcholine (1-16:0, 2-16:1) => cardiolipin (1-16:0, 2-18:1, 3-16:1, 4-18:1) + 1-acylglycerophosphocholine (16:0)  (mitochondrial membrane)
   Genes: TAZ1

12751. CL (1-16:0, 2-18:1, 3-16:1, 4-18:1) phospholipase (1-position), mitochondrial membrane (r_2601)
   H2O + cardiolipin (1-16:0, 2-18:1, 3-16:1, 4-18:1) => H+ + palmitate + monolysocardiolipin (2-18:1, 3-16:1, 4-18:1)  (mitochondrial membrane)
   Genes: CLD1

12752. MLCL (1-16:0, 2-18:1, 4-18:1):PC (1-16:0, 2-16:1) acyltransferase, mitochondrial membrane (r_2788_rvs)
   cardiolipin (1-16:0, 2-18:1, 3-16:1, 4-18:1) + 1-acylglycerophosphocholine (16:0) => monolysocardiolipin (1-16:0, 2-18:1, 4-18:1) + phosphatidylcholine (1-16:0, 2-16:1)  (mitochondrial membrane)
   Genes: TAZ1

12753. MLCL (1-16:0, 2-18:1, 4-18:1):PC (1-16:1, 2-16:1) acyltransferase, mitochondrial membrane (r_2789_fwd)
   monolysocardiolipin (1-16:0, 2-18:1, 4-18:1) + phosphatidylcholine (1-16:1, 2-16:1) => cardiolipin (1-16:0, 2-18:1, 3-16:1, 4-18:1) + 1-acylglycerophosphocholine (16:1)  (mitochondrial membrane)
   Genes: TAZ1

12754. MLCL (1-16:0, 2-18:1, 4-18:1):PC (1-16:1, 2-16:1) acyltransferase, mitochondrial membrane (r_2789_rvs)
   cardiolipin (1-16:0, 2-18:1, 3-16:1, 4-18:1) + 1-acylglycerophosphocholine (16:1) => monolysocardiolipin (1-16:0, 2-18:1, 4-18:1) + phosphatidylcholine (1-16:1, 2-16:1)  (mitochondrial membrane)
   Genes: TAZ1

12755. MLCL (1-16:0, 2-18:1, 4-18:1):PC (1-18:0, 2-16:1) acyltransferase, mitochondrial membrane (r_2790_fwd)
   monolysocardiolipin (1-16:0, 2-18:1, 4-18:1) + phosphatidylcholine (1-18:0, 2-16:1) => cardiolipin (1-16:0, 2-18:1, 3-16:1, 4-18:1) + 1-acylglycerophosphocholine (18:0)  (mitochondrial membrane)
   Genes: TAZ1

12756. MLCL (1-16:0, 2-18:1, 4-18:1):PC (1-18:0, 2-16:1) acyltransferase, mitochondrial membrane (r_2790_rvs)
   cardiolipin (1-16:0, 2-18:1, 3-16:1, 4-18:1) + 1-acylglycerophosphocholine (18:0) => monolysocardiolipin (1-16:0, 2-18:1, 4-18:1) + phosphatidylcholine (1-18:0, 2-16:1)  (mitochondrial membrane)
   Genes: TAZ1

12757. MLCL (1-16:0, 2-18:1, 4-18:1):PC (1-18:1, 2-16:1) acyltransferase, mitochondrial membrane (r_2791_fwd)
   monolysocardiolipin (1-16:0, 2-18:1, 4-18:1) + phosphatidylcholine (1-18:1, 2-16:1) => cardiolipin (1-16:0, 2-18:1, 3-16:1, 4-18:1) + 1-acylglycerophosphocholine (18:1)  (mitochondrial membrane)
   Genes: TAZ1

12758. MLCL (1-16:0, 2-18:1, 4-18:1):PC (1-18:1, 2-18:1) acyltransferase, mitochondrial membrane (r_2795_rvs)
   1-acylglycerophosphocholine (18:1) + cardiolipin (1-16:0, 2-18:1, 3-18:1, 4-18:1) => monolysocardiolipin (1-16:0, 2-18:1, 4-18:1) + phosphatidylcholine (1-18:1, 2-18:1)  (mitochondrial membrane)
   Genes: TAZ1

12759. MLCL (1-16:0, 2-18:1, 4-18:1):PC (1-16:0, 2-18:1) acyltransferase, mitochondrial membrane (r_2792_fwd)
   monolysocardiolipin (1-16:0, 2-18:1, 4-18:1) + phosphatidylcholine (1-16:0, 2-18:1) => 1-acylglycerophosphocholine (16:0) + cardiolipin (1-16:0, 2-18:1, 3-18:1, 4-18:1)  (mitochondrial membrane)
   Genes: TAZ1

12760. MLCL (1-18:0, 2-16:1, 4-18:1):PC (1-16:0, 2-18:1) acyltransferase, mitochondrial membrane (r_2760_rvs)
   1-acylglycerophosphocholine (16:0) + cardiolipin (1-18:0, 2-16:1, 3-18:1, 4-18:1) => monolysocardiolipin (1-18:0, 2-16:1, 4-18:1) + phosphatidylcholine (1-16:0, 2-18:1)  (mitochondrial membrane)
   Genes: TAZ1

12761. MLCL (1-18:1, 2-16:1, 4-18:1):PC (1-16:0, 2-18:1) acyltransferase, mitochondrial membrane (r_2776_rvs)
   1-acylglycerophosphocholine (16:0) + cardiolipin (1-18:1, 2-16:1, 3-18:1, 4-18:1) => monolysocardiolipin (1-18:1, 2-16:1, 4-18:1) + phosphatidylcholine (1-16:0, 2-18:1)  (mitochondrial membrane)
   Genes: TAZ1

12762. MLCL (1-16:0, 2-18:1, 4-18:1):PC (1-16:0, 2-18:1) acyltransferase, mitochondrial membrane (r_2792_rvs)
   1-acylglycerophosphocholine (16:0) + cardiolipin (1-16:0, 2-18:1, 3-18:1, 4-18:1) => monolysocardiolipin (1-16:0, 2-18:1, 4-18:1) + phosphatidylcholine (1-16:0, 2-18:1)  (mitochondrial membrane)
   Genes: TAZ1

12763. MLCL (1-16:0, 2-18:1, 4-18:1):PC (1-16:1, 2-18:1) acyltransferase, mitochondrial membrane (r_2793_fwd)
   monolysocardiolipin (1-16:0, 2-18:1, 4-18:1) + phosphatidylcholine (1-16:1, 2-18:1) => 1-acylglycerophosphocholine (16:1) + cardiolipin (1-16:0, 2-18:1, 3-18:1, 4-18:1)  (mitochondrial membrane)
   Genes: TAZ1

12764. MLCL (1-18:0, 2-16:1, 4-18:1):PC (1-16:1, 2-18:1) acyltransferase, mitochondrial membrane (r_2761_rvs)
   1-acylglycerophosphocholine (16:1) + cardiolipin (1-18:0, 2-16:1, 3-18:1, 4-18:1) => monolysocardiolipin (1-18:0, 2-16:1, 4-18:1) + phosphatidylcholine (1-16:1, 2-18:1)  (mitochondrial membrane)
   Genes: TAZ1

12765. MLCL (1-16:1, 2-18:1, 4-18:1):PC (1-16:1, 2-18:1) acyltransferase, mitochondrial membrane (r_2809_fwd)
   monolysocardiolipin (1-16:1, 2-18:1, 4-18:1) + phosphatidylcholine (1-16:1, 2-18:1) => 1-acylglycerophosphocholine (16:1) + cardiolipin (1-16:1, 2-18:1, 3-18:1, 4-18:1)  (mitochondrial membrane)
   Genes: TAZ1

12766. MLCL (1-18:1, 2-16:1, 4-18:1):PC (1-16:1, 2-18:1) acyltransferase, mitochondrial membrane (r_2777_rvs)
   1-acylglycerophosphocholine (16:1) + cardiolipin (1-18:1, 2-16:1, 3-18:1, 4-18:1) => monolysocardiolipin (1-18:1, 2-16:1, 4-18:1) + phosphatidylcholine (1-16:1, 2-18:1)  (mitochondrial membrane)
   Genes: TAZ1

12767. MLCL (1-16:0, 2-18:1, 4-18:1):PC (1-16:1, 2-18:1) acyltransferase, mitochondrial membrane (r_2793_rvs)
   1-acylglycerophosphocholine (16:1) + cardiolipin (1-16:0, 2-18:1, 3-18:1, 4-18:1) => monolysocardiolipin (1-16:0, 2-18:1, 4-18:1) + phosphatidylcholine (1-16:1, 2-18:1)  (mitochondrial membrane)
   Genes: TAZ1

12768. MLCL (1-16:0, 2-18:1, 4-18:1):PC (1-18:1, 2-18:1) acyltransferase, mitochondrial membrane (r_2795_fwd)
   monolysocardiolipin (1-16:0, 2-18:1, 4-18:1) + phosphatidylcholine (1-18:1, 2-18:1) => 1-acylglycerophosphocholine (18:1) + cardiolipin (1-16:0, 2-18:1, 3-18:1, 4-18:1)  (mitochondrial membrane)
   Genes: TAZ1

12769. MLCL (1-16:1, 2-18:1, 4-18:1):PC (1-18:1, 2-18:1) acyltransferase, mitochondrial membrane (r_2811_rvs)
   1-acylglycerophosphocholine (18:1) + cardiolipin (1-16:1, 2-18:1, 3-18:1, 4-18:1) => monolysocardiolipin (1-16:1, 2-18:1, 4-18:1) + phosphatidylcholine (1-18:1, 2-18:1)  (mitochondrial membrane)
   Genes: TAZ1

12770. MLCL (1-16:1, 2-18:1, 4-18:1):PC (1-18:1, 2-18:1) acyltransferase, mitochondrial membrane (r_2811_fwd)
   monolysocardiolipin (1-16:1, 2-18:1, 4-18:1) + phosphatidylcholine (1-18:1, 2-18:1) => 1-acylglycerophosphocholine (18:1) + cardiolipin (1-16:1, 2-18:1, 3-18:1, 4-18:1)  (mitochondrial membrane)
   Genes: TAZ1

12771. lysoPC acyltransferase (1-18:1, 2-16:1), mitochondrial membrane (r_2818)
   1-acylglycerophosphocholine (18:1) + palmitoleoyl-CoA(4-) => phosphatidylcholine (1-18:1, 2-16:1) + CoA  (mitochondrial membrane)

12772. lysoPC acyltransferase (1-18:1, 2-18:1), mitochondrial membrane (r_2819)
   1-acylglycerophosphocholine (18:1) + oleoyl-CoA => phosphatidylcholine (1-18:1, 2-18:1) + CoA  (mitochondrial membrane)

12773. MLCL (1-16:1, 2-18:1, 4-18:1):PC (1-16:0, 2-18:1) acyltransferase, mitochondrial membrane (r_2808_rvs)
   1-acylglycerophosphocholine (16:0) + cardiolipin (1-16:1, 2-18:1, 3-18:1, 4-18:1) => monolysocardiolipin (1-16:1, 2-18:1, 4-18:1) + phosphatidylcholine (1-16:0, 2-18:1)  (mitochondrial membrane)
   Genes: TAZ1

12774. MLCL (1-16:1, 2-18:1, 4-18:1):PC (1-16:1, 2-18:1) acyltransferase, mitochondrial membrane (r_2809_rvs)
   1-acylglycerophosphocholine (16:1) + cardiolipin (1-16:1, 2-18:1, 3-18:1, 4-18:1) => monolysocardiolipin (1-16:1, 2-18:1, 4-18:1) + phosphatidylcholine (1-16:1, 2-18:1)  (mitochondrial membrane)
   Genes: TAZ1

12775. MLCL (1-16:1, 2-18:1, 4-18:1):PC (1-18:0, 2-18:1) acyltransferase, mitochondrial membrane (r_2810_rvs)
   1-acylglycerophosphocholine (18:0) + cardiolipin (1-16:1, 2-18:1, 3-18:1, 4-18:1) => monolysocardiolipin (1-16:1, 2-18:1, 4-18:1) + phosphatidylcholine (1-18:0, 2-18:1)  (mitochondrial membrane)
   Genes: TAZ1

12776. MLCL (1-16:0, 2-18:1, 4-18:1):PC (1-18:0, 2-18:1) acyltransferase, mitochondrial membrane (r_2794_rvs)
   1-acylglycerophosphocholine (18:0) + cardiolipin (1-16:0, 2-18:1, 3-18:1, 4-18:1) => monolysocardiolipin (1-16:0, 2-18:1, 4-18:1) + phosphatidylcholine (1-18:0, 2-18:1)  (mitochondrial membrane)
   Genes: TAZ1

12777. lysoPC acyltransferase (1-16:1, 2-16:1), mitochondrial membrane (r_2814)
   1-acylglycerophosphocholine (16:1) + palmitoleoyl-CoA(4-) => phosphatidylcholine (1-16:1, 2-16:1) + CoA  (mitochondrial membrane)

12778. lysoPC acyltransferase (1-16:1, 2-18:1), mitochondrial membrane (r_2815)
   1-acylglycerophosphocholine (16:1) + oleoyl-CoA => phosphatidylcholine (1-16:1, 2-18:1) + CoA  (mitochondrial membrane)

12779. lysoPC acyltransferase (1-16:0, 2-16:1), mitochondrial membrane (r_2812)
   1-acylglycerophosphocholine (16:0) + palmitoleoyl-CoA(4-) => phosphatidylcholine (1-16:0, 2-16:1) + CoA  (mitochondrial membrane)

12780. lysoPC acyltransferase (1-16:0, 2-18:1), mitochondrial membrane (r_2813)
   1-acylglycerophosphocholine (16:0) + oleoyl-CoA => phosphatidylcholine (1-16:0, 2-18:1) + CoA  (mitochondrial membrane)

12781. lysoPC acyltransferase (1-18:0, 2-16:1), mitochondrial membrane (r_2816)
   1-acylglycerophosphocholine (18:0) + palmitoleoyl-CoA(4-) => phosphatidylcholine (1-18:0, 2-16:1) + CoA  (mitochondrial membrane)

12782. lysoPC acyltransferase (1-18:0, 2-18:1), mitochondrial membrane (r_2817)
   1-acylglycerophosphocholine (18:0) + oleoyl-CoA => phosphatidylcholine (1-18:0, 2-18:1) + CoA  (mitochondrial membrane)

12783. CL synthase (1-16:1, 2-16:1, 3-16:1, 4-18:1), mitochondrial membrane (r_2559)
   CDP-diacylglycerol (1-16:1, 2-16:1) + phosphatidylglycerol (1-16:1, 2-18:1) => H+ + CMP + cardiolipin (1-16:1, 2-16:1, 3-16:1, 4-18:1)  (mitochondrial membrane)
   Genes: CRD1

12784. CL synthase (1-18:0, 2-16:1, 3-16:1, 4-18:1), mitochondrial membrane (r_2565)
   CDP-diacylglycerol (1-18:0, 2-16:1) + phosphatidylglycerol (1-16:1, 2-18:1) => H+ + CMP + cardiolipin (1-18:0, 2-16:1, 3-16:1, 4-18:1)  (mitochondrial membrane)
   Genes: CRD1

12785. CL synthase (1-18:1, 2-16:1, 3-16:1, 4-18:1), mitochondrial membrane (r_2571)
   CDP-diacylglycerol (1-18:1, 2-16:1) + phosphatidylglycerol (1-16:1, 2-18:1) => H+ + CMP + cardiolipin (1-18:1, 2-16:1, 3-16:1, 4-18:1)  (mitochondrial membrane)
   Genes: CRD1

12786. CL synthase (1-16:0, 2-18:1, 3-16:1, 4-18:1), mitochondrial membrane (r_2577)
   CDP-diacylglycerol (1-16:0, 2-18:1) + phosphatidylglycerol (1-16:1, 2-18:1) => H+ + CMP + cardiolipin (1-16:0, 2-18:1, 3-16:1, 4-18:1)  (mitochondrial membrane)
   Genes: CRD1

12787. CL synthase (1-16:1, 2-18:1, 3-16:1, 4-18:1), mitochondrial membrane (r_2583)
   CDP-diacylglycerol (1-16:1, 2-18:1) + phosphatidylglycerol (1-16:1, 2-18:1) => H+ + CMP + cardiolipin (1-16:1, 2-18:1, 3-16:1, 4-18:1)  (mitochondrial membrane)
   Genes: CRD1

12788. PG phospholipase C (1-16:1, 2-18:1), mitochondrial membrane (r_3103)
   H2O + phosphatidylglycerol (1-16:1, 2-18:1) => H+ + glycerol 3-phosphate + diglyceride (1-16:1, 2-18:1)  (mitochondrial membrane)
   Genes: PGC1

12789. phosphatidylglycerolphosphate synthase (1-16:0, 2-16:1), mitochondrial membrane (r_2536)
   CDP-diacylglycerol (1-16:0, 2-16:1) + glycerol 3-phosphate => H+ + CMP + 3-(3-sn-phosphatidyl)-sn-glycerol 1-phosphate (1-16:0, 2-16:1)  (mitochondrial membrane)
   Genes: PGS1

12790. PGP phosphatase (1-16:0, 2-16:1), mitochondrial membrane (r_2542)
   3-(3-sn-phosphatidyl)-sn-glycerol 1-phosphate (1-16:0, 2-16:1) + H2O => phosphatidylglycerol (1-16:0, 2-16:1) + phosphate  (mitochondrial membrane)
   Genes: GEP4

12791. CL synthase (1-16:0, 2-16:1, 3-16:0, 4-16:1), mitochondrial membrane (r_2548)
   CDP-diacylglycerol (1-16:0, 2-16:1) + phosphatidylglycerol (1-16:0, 2-16:1) => H+ + CMP + cardiolipin (1-16:0, 2-16:1, 3-16:0, 4-16:1)  (mitochondrial membrane)
   Genes: CRD1